acetoacetate degradation (to acetyl CoA) in an organism or community that the file does not name
Subsystem of TRUNC_070 (petemeng/metagenomics-best-practices), a genome-scale metabolic model of an organism or community that the file does not name. It holds 20 reactions and 2 genes.

- CoA + 3-Oxoadipyl-CoA => Acetyl-CoA + Succinyl-CoA in the cytosol. Succinyl-CoA:acetyl-CoA C-acyltransferase (EC 2.3.1.16, 2.3.1.9), encoded by TRUNC_070__k141_18579_16 or TRUNC_070__k141_56029_11.
- 2 Acetyl-CoA <=> CoA + Acetoacetyl-CoA in the cytosol. Acetyl-CoA:acetyl-CoA C-acetyltransferase (EC 2.3.1.16, 2.3.1.9), encoded by TRUNC_070__k141_18579_16 or TRUNC_070__k141_56029_11.
- Acetyl-CoA + Propionyl-CoA <=> CoA + 2-Methylacetoacetyl-CoA in the cytosol. acetyl-CoA:propanoyl-CoA 2-C-acetyltransferase (EC 2.3.1.16, 2.3.1.9), encoded by TRUNC_070__k141_18579_16 or TRUNC_070__k141_56029_11.
- Acetyl-CoA + Butyryl-CoA <=> CoA + 3-Oxohexanoyl-CoA in the cytosol. butanoyl-CoA:acetyl-CoA C-butanoyltransferase (EC 2.3.1.16, 2.3.1.9), encoded by TRUNC_070__k141_18579_16 or TRUNC_070__k141_56029_11.
- Acetyl-CoA + Octanoyl-CoA <=> CoA + 3-Oxodecanoyl-CoA in the cytosol. Octanoyl-CoA:acetyl-CoA C-acyltransferase (EC 2.3.1.16, 2.3.1.9), encoded by TRUNC_070__k141_18579_16 or TRUNC_070__k141_56029_11.
- Acetyl-CoA + Myristoyl-CoA <=> CoA + 3-Oxopalmitoyl-CoA in the cytosol. myristoyl-CoA:acetylCoA C-myristoyltransferase (EC 2.3.1.16, 2.3.1.9), encoded by TRUNC_070__k141_18579_16 or TRUNC_070__k141_56029_11.
- Acetyl-CoA + Decanoyl-CoA <=> CoA + 3-Oxododecanoyl-CoA in the cytosol. Decanoyl-CoA:acetyl-CoA C-acyltransferase (EC 2.3.1.16, 2.3.1.9), encoded by TRUNC_070__k141_18579_16 or TRUNC_070__k141_56029_11.
- Acetyl-CoA + Hexanoyl-CoA <=> CoA + 3-Oxooctanoyl-CoA in the cytosol. Hexanoyl-CoA:acetyl-CoA C-acyltransferase (EC 2.3.1.16, 2.3.1.9), encoded by TRUNC_070__k141_18579_16 or TRUNC_070__k141_56029_11.
- CoA + Benzoyl acetyl-CoA <=> H+ + Acetyl-CoA + Benzoyl-CoA in the cytosol. rxn03796 (EC 2.3.1.16, 2.3.1.9), encoded by TRUNC_070__k141_18579_16 or TRUNC_070__k141_56029_11.
- Acetyl-CoA + Acyl-CoA <=> CoA + 3-Oxoacyl-CoA in the cytosol. Acyl-CoA:acetyl-CoA C-acyltransferase (EC 2.3.1.16, 2.3.1.9), encoded by TRUNC_070__k141_18579_16 or TRUNC_070__k141_56029_11.
- Acetyl-CoA + Lauroyl-CoA <=> CoA + 3-Oxotetradecanoyl-CoA in the cytosol. Lauroyl-CoA:acetyl-CoA C-acyltransferase (EC 2.3.1.16, 2.3.1.9), encoded by TRUNC_070__k141_18579_16 or TRUNC_070__k141_56029_11.
- Acetyl-CoA + OPC6-CoA <=> CoA + 3-Oxo-OPC8-CoA in the cytosol. rxn07681 (EC 2.3.1.16, 2.3.1.9), encoded by TRUNC_070__k141_18579_16 or TRUNC_070__k141_56029_11.
- Acetyl-CoA + OPC4-CoA <=> CoA + 3-Oxo-OPC6-CoA in the cytosol. rxn07685 (EC 2.3.1.16, 2.3.1.9), encoded by TRUNC_070__k141_18579_16 or TRUNC_070__k141_56029_11.
- Acetyl-CoA + (+)-7-Isojasmonic acid CoA <=> CoA + 3-Oxo-OPC4-CoA in the cytosol. rxn07689 (EC 2.3.1.16, 2.3.1.9), encoded by TRUNC_070__k141_18579_16 or TRUNC_070__k141_56029_11.
- Acetyl-CoA + (4Z,7Z,10Z,13Z,16Z,19Z)-Docosahexaenoyl-CoA <=> CoA + (6Z,9Z,12Z,15Z,18Z,21Z)-3-Oxotetracosahexa-6,9,12,15,18,21-enoyl-CoA in the cytosol. rxn07727 (EC 2.3.1.16, 2.3.1.9), encoded by TRUNC_070__k141_18579_16 or TRUNC_070__k141_56029_11.
- Acetyl-CoA + (4Z,7Z,10Z,13Z,16Z)-Docosapentaenoyl-CoA <=> CoA + (6Z,9Z,12Z,15Z,18Z)-3-Oxotetracosapenta-6,9,12,15,18-enoyl-CoA in the cytosol. rxn07743 (EC 2.3.1.16, 2.3.1.9), encoded by TRUNC_070__k141_18579_16 or TRUNC_070__k141_56029_11.
- CoA + 7-Methyl-3-oxo-6-octenoyl-CoA <=> Acetyl-CoA + 5-Methylhex-4-enoyl-CoA in the cytosol. 7-methyl-3-oxo-6-octenoyl-CoA:acetyl-CoA C-acyltransferase (EC 2.3.1.16, 2.3.1.9), encoded by TRUNC_070__k141_18579_16 or TRUNC_070__k141_56029_11.
- CoA + 5-Methyl-3-oxo-4-hexenoyl-CoA <=> H+ + Acetyl-CoA + Dimethylacryloyl-CoA in the cytosol. 3-methylcrotonyl-CoA:acetyl-CoA C-acyltransferase (EC 2.3.1.16, 2.3.1.9), encoded by TRUNC_070__k141_18579_16 or TRUNC_070__k141_56029_11.
- CoA + 3alpha,7alpha-Dihydroxy-5beta-24-oxocholestanoyl-CoA => Propionyl-CoA + Chenodeoxyglycocholoyl-CoA in the cytosol. acetyl-CoA C-acyltransferase, putative / 3-ketoacyl-CoA thiolase, putative (EC 2.3.1.16, 2.3.1.9), encoded by TRUNC_070__k141_18579_16 or TRUNC_070__k141_56029_11.
- CoA + 3-Oxostearoyl-CoA => H+ + Acetyl-CoA + Palmitoyl-CoA in the cytosol. 3-ketoacyl-CoA thiolase (EC 2.3.1.16, 2.3.1.9), encoded by TRUNC_070__k141_18579_16 or TRUNC_070__k141_56029_11.

Genes: TRUNC_070__k141_18579_16, TRUNC_070__k141_56029_11